One subsystem of Model Exported from COBRA Toolbox (emilpaulitz/PCM), a genome-scale metabolic model of an organism or community that the file does not name: 5 reactions and 4 genes.

- alpha-Ketoglutarate, 2-Oxoglutarate + L-Valine <=> Glutamate + 3-Methyl-2-oxobutanoate in the chloroplast. L-Valine:2-oxoglutarate aminotransferase (EC 2.6.1.42), encoded by ATTul_0_3G44840. Rhea 24813, 24814; KEGG R01214; MetaNetX MNXR96230.
- (R)-2,3-dihydroxy-3-methylbutanoate <=> H2O, water + 3-Methyl-2-oxobutanoate in the chloroplast. (R)-2,3-Dihydroxy-3-methylbutanoate hydro-lyase (EC 4.2.1.9), encoded by ATTul_0_3G32990. Rhea 20936, 20937; KEGG R04441; MetaNetX MNXR97358.
- 2 Pyruvate + H+, proton => CO2, carbon dioxide + 2-Acetolactate in the chloroplast. pyruvate:pyruvate acetaldehydetransferase (decarboxylating); (EC 2.2.1.6), encoded by ATTul_0_3G43760. Rhea 25249, 25250; KEGG R00006; MetaNetX MNXR146819.
- Nicotinamide adenine dinucleotide phosphate - reduced + H+, proton + 2-Acetolactate <=> Nicotinamide adenine dinucleotide phosphate + (R)-2,3-dihydroxy-3-methylbutanoate in the chloroplast. 2,3-Dihydroxy-3-methylbutanoate:NADP+ oxidoreductase (isomerizing) (EC 1.1.1.86), encoded by ATTul_0_3G53340. Rhea 22068, 22069; KEGG R03051; MetaNetX MNXR173045.
- Nicotinamide adenine dinucleotide phosphate + (R)-2,3-dihydroxy-3-methylbutanoate <=> Nicotinamide adenine dinucleotide phosphate - reduced + H+, proton + 2-Acetolactate in the chloroplast. (R)-2,3-dihydroxy-3-methylbutanoate:NADP+ oxidoreductase (isomerizing) (EC 1.1.1.86), encoded by ATTul_0_3G53340. Rhea 22068, 22069; KEGG R04439; MetaNetX MNXR173045.

Subsystem: MetaCyc:L-valine biosynthesis